Iron uptake and metabolism in an organism or community that the file does not name
Subsystem of SRR9222294.asm1 (Gibbons-Lab/2021_microbiome_course_data), a genome-scale metabolic model of an organism or community that the file does not name. It holds 6 reactions and 6 genes.
The model file names no subsystems; reactions are grouped by the subsystem or pathway that their identifiers have in BiGG, VMH, KEGG or MetaCyc, so a group may be only a fragment of its pathway.

- ATP [cytosol] + Fe(III)dicitrate [periplasm] + H2O [cytosol] => ADP [cytosol] + Fe(III)dicitrate [cytosol] + H+ [cytosol] + Phosphate [cytosol]. Iron transport from ferric dicitrate via ABC system  periplasm, encoded by (k79_41_91 and k79_41_92) or (k79_41_91 and k79_41_93) or (k79_80_10 and k79_80_11).
- 2 Citrate + Iron (Fe3+) <=> Fe(III)dicitrate in the cytosol. Ferric dicitrate chelation, spontaneous (no gene).
- Ferrypyoverdine P putida KT2440 specific [extracellular space] + H+ [periplasm] => Ferrypyoverdine P putida KT2440 specific [periplasm] + H+ [cytosol]. Ferrypioverdine  Pputida specific  Ton dependent transport, no gene assigned.
- 2 Ferrypyoverdine P putida KT2440 specific + Reduced pyrroloquinoline-quinone <=> 2 Fe2+ + 2 H+ + Pyrroloquinoline-quinone + 2 Pyoverdine P putida specific in the periplasm. Ferrypyoverdine  dissociation reduction  Pputida specific, no gene assigned.
- ATP [cytosol] + H2O [cytosol] + Pyoverdine P putida specific [periplasm] => ADP [cytosol] + H+ [cytosol] + Phosphate [cytosol] + Pyoverdine P putida specific [extracellular space]. Pyoverdine export system, encoded by k79_24_20.
- Iron (Fe3+) + Pyoverdine P putida specific <=> Ferrypyoverdine P putida KT2440 specific in the extracellular space. Ferripyoverdine complex formation  P putida KT2440 specific, spontaneous (no gene).